AGORA2 Lactobacillus oris F0423: Cholesterol metabolism
Organism: Lactobacillus oris F0423
4 reactions and 3 genes.
Reactions are grouped by the subsystem they have in other AGORA2 strains.

1. Dimethylallyltranstransferase, EC 2.5.1.1
   Dimethylallyl diphosphate + Isopentenyl diphosphate → Geranyl diphosphate + Diphosphate  (cytoplasm)
   Genes: g.28499.CDS.1153 and unknown gene and g.28499.CDS.1153 and g.28499.CDS.1153

2. Geranyltranstransferase, EC 2.5.1.10
   Geranyl diphosphate + Isopentenyl diphosphate → Farnesyl diphosphate + Diphosphate  (cytoplasm)
   Genes: (unknown gene and g.28499.CDS.1153 and g.28499.CDS.1153 and g.28499.CDS.1153) or g.28499.CDS.1153

3. Farnesyltranstransferase, EC 2.5.1.29
   Farnesyl diphosphate + Isopentenyl diphosphate → 2-trans,6-trans,10-trans-geranylgeranyl diphosphate(3-) + Diphosphate  (cytoplasm)
   Genes: g.28499.CDS.1153 or g.28499.CDS.1843

4. Farnesyltranstransferase (Trans, Trans, Cis-Geranylgeranyl Diphosphate-Generating), EC 2.5.1.-
   Farnesyl diphosphate + Isopentenyl diphosphate → Diphosphate + trans,trans,cis-Geranylgeranyl diphosphate  (cytoplasm)
   Genes: g.28499.CDS.528

Genes: g.28499.CDS.1153, g.28499.CDS.1843, g.28499.CDS.528